ModelinRefCondition_cys_L_c (bgoli/cbmpy-dev): Terpenoid backbone biosynthesis
Organism: an organism or community that the file does not name
3 reactions.
The model file names no subsystems; reactions are grouped by the subsystem or pathway that their identifiers have in BiGG, VMH, KEGG or MetaCyc, so a group may be only a fragment of its pathway.

- NADPH + 2-C-methyl-D-erythritol 2,4-cyclodiphosphate → H2O + NADP+ + 1-hydroxy-2-methyl-2-(E)-butenyl 4-diphosphate in the cytosol. 2C-methyl-D-erythritol 2,4 cyclodiphosphate dehydratase, no gene assigned.
- H+ + NADPH + 1-hydroxy-2-methyl-2-(E)-butenyl 4-diphosphate → H2O + NADP+ + Isopentenyl diphosphate in the cytosol. 1-hydroxy-2-methyl-2-(E)-butenyl 4-diphosphate reductase (ipdp) (EC 1.17.1.2), no gene assigned.
- H+ + NADPH + 1-hydroxy-2-methyl-2-(E)-butenyl 4-diphosphate → H2O + NADP+ + Dimethylallyl diphosphate in the cytosol. 1-hydroxy-2-methyl-2-(E)-butenyl 4-diphosphate reductase (dmpp) (EC 1.17.1.2), no gene assigned.